PRPP Biosynthesis (SMP0426395)

Organism: Odoribacter splanchnicus DSM 20712
Category: Metabolite Pathway / Metabolic
Propagated by homology from SMP0000926

Description
The biosynthesis of phosphoribosyl pyrophosphate begins as a product of the pentose phosphate and D-ribose 5-phosphate interaction. When catalyzed with a phosphopentomutase, the product is a ribose 1-phosphate. Ribose 1-phosphate can interact spontaneously with ATP resulting in a release of hydrogen ion, ADP and a ribose 1,5-biphosphate. Ribose 1,5-biphosphate is then phosphorylated through a ribose 1,5-bisphosphokinase resulting in the release of ADP and phosphoribosyl pyrophosphate. Phosphoribosyl pyrophosphate will then participate in the purine nucleotides de novo biosynthesis pathway. Alternatively pentose phosphate and D-ribose 5-phosphate's interaction can be phosphorylated through an ATP driven ribose-phosphate diphosphokinase resulting in a release of a hydrogen ion, an AMP and a phosphoribosyl pyrophosphate which will again participate in the purine nucleotides de novo biosynthesis pathway.